Inositol phosphate metabolism - Wolbachia endosymbiont of Drosophila mauritiana
KEGG pathway wdm00562
Organism: Wolbachia endosymbiont of Drosophila mauritiana (Prokaryotes > Bacteria > Alphaproteobacteria > Wolbachia)
Projected from a reference pathway through KEGG orthologs, so not all of it need apply to this organism.
Class: Metabolism > Carbohydrate metabolism

## Reactions
  1D-myo-Inositol 3-phosphate => myo-Inositol. 1D-myo-Inositol 3-phosphate + H2O <=> myo-Inositol + Orthophosphate (R01187, EC 3.1.3.25). Catalysed by myo-inositol-1(or 4)-monophosphatase: EJB00_05785.
  Inositol 1-phosphate => myo-Inositol. Inositol 1-phosphate + H2O <=> myo-Inositol + Orthophosphate (R01185, EC 3.1.3.25). Catalysed by myo-inositol-1(or 4)-monophosphatase: EJB00_05785.
  Glycerone phosphate => D-Glyceraldehyde 3-phosphate. D-Glyceraldehyde 3-phosphate <=> Glycerone phosphate (R01015, EC 5.3.1.1). Catalysed by triosephosphate isomerase (TIM): EJB00_04550.
  myo-Inositol 4-phosphate => myo-Inositol. myo-Inositol 4-phosphate + H2O <=> myo-Inositol + Orthophosphate (R01186, EC 3.1.3.25). Catalysed by myo-inositol-1(or 4)-monophosphatase: EJB00_05785.
